A KEGG organism pathway
Organism: Mycobacterium tuberculosis RGTB327 (Prokaryotes > Bacteria > Actinomycetota > Mycobacterium)
Derived from the reference map by orthology, which does not show that the pathway is active here.

## Reactions
  L-Glutamate => gamma-L-Glutamyl-L-cysteine. ATP + L-Glutamate + L-Cysteine <=> ADP + Orthophosphate + gamma-L-Glutamyl-L-cysteine (R00894, EC 6.3.2.2). Catalysed by glutamate---cysteine ligase: MRGA327_22815.
  Glutathione => Cys-Gly + L-Glutamate. Glutathione + H2O <=> Cys-Gly + L-Glutamate (R00494, EC 3.4.19.13). Catalysed by gamma-glutamyltranspeptidase / glutathione hydrolase: MRGA327_04815, MRGA327_14775.
  Cys-Gly => Glycine + L-Cysteine. Cys-Gly + H2O <=> L-Cysteine + Glycine (R00899, EC 3.4.11.1). Catalysed by leucyl aminopeptidase: MRGA327_13655.
  Glutathione + L-Amino acid => (5-L-Glutamyl)-L-amino acid + Cys-Gly. Glutathione + L-Amino acid <=> Cys-Gly + (5-L-Glutamyl)-L-amino acid (R01262, EC 2.3.2.2). Catalysed by gamma-glutamyltranspeptidase / glutathione hydrolase: MRGA327_04815, MRGA327_14775.
  R-S-Glutathione => R-S-Cysteinylglycine + L-Glutamate. R-S-Glutathione + H2O <=> R-S-Cysteinylglycine + L-Glutamate (R03916, EC 2.3.2.2). Catalysed by gamma-glutamyltranspeptidase / glutathione hydrolase: MRGA327_04815, MRGA327_14775.
  R-S-Cysteinylglycine => S-Substituted L-cysteine + Glycine. R-S-Cysteinylglycine + H2O <=> S-Substituted L-cysteine + Glycine (R04951, EC 3.4.11.1). Catalysed by leucyl aminopeptidase: MRGA327_13655.
  NADP+ => NADPH. Isocitrate + NADP+ <=> 2-Oxoglutarate + CO2 + NADPH + H+ (R00267, EC 1.1.1.42). Catalysed by isocitrate dehydrogenase: MRGA327_00425, MRGA327_20585.
  NADP+ => NADPH. 6-Phospho-D-gluconate + NADP+ <=> D-Ribulose 5-phosphate + CO2 + NADPH + H+ (R01528, EC 1.1.1.44). Catalysed by 6-phosphogluconate dehydrogenase: MRGA327_07010, MRGA327_11410.
  NADP+ => NADPH. beta-D-Glucose 6-phosphate + NADP+ <=> D-Glucono-1,5-lactone 6-phosphate + NADPH + H+ (R02736, EC 1.1.1.363, 1.1.1.49). Catalysed by glucose-6-phosphate 1-dehydrogenase: MRGA327_07005, MRGA327_09055.
  Putrescine => Spermidine. S-Adenosylmethioninamine + Putrescine <=> 5'-Methylthioadenosine + Spermidine (R01920, EC 2.5.1.16). Catalysed by spermidine synthase: MRGA327_16015.
  Cadaverine => Aminopropylcadaverine. S-Adenosylmethioninamine + Cadaverine <=> 5'-Methylthioadenosine + Aminopropylcadaverine (R08359, EC 2.5.1.16). Catalysed by spermidine synthase: MRGA327_16015.

Name of this pathway: Glutathione metabolism - Mycobacterium tuberculosis RGTB327
KEGG pathway mtg00480
Class: Metabolism > Metabolism of other amino acids
